ModelSeed_model_Methylomonas_koyamae (xinlia/BuildGEM): Citric Acid Cycle
Organism: Methylomonas koyamae
3 reactions and 3 genes.
The model file names no subsystems; reactions are grouped by the subsystem or pathway that their identifiers have in BiGG, VMH, KEGG or MetaCyc, so a group may be only a fragment of its pathway.

1. citrate hydroxymutase (rxn00973_c0), EC 4.2.1.3
   Citrate -> Isocitrate  (cytosol)
   Genes: MKFW12EY_RS11855

2. fumarate reductase (rxn08527_c0), EC 1.3.99.1
   Fumarate + Menaquinol 8 <-> Succinate + Menaquinone 8  (cytosol)
   Genes: MKFW12EY_RS10005 and MKFW12EY_RS10000

3. fumarate reductase (rxn08528_c0), EC 1.3.99.1
   Fumarate + 2-Demethylmenaquinol 8 <-> Succinate + 2-Demethylmenaquinone 8  (cytosol)
   Genes: MKFW12EY_RS10005 and MKFW12EY_RS10000

Genes: MKFW12EY_RS11855, MKFW12EY_RS10005, MKFW12EY_RS10000